Pentose phosphate pathway in an organism or community that the file does not name
Subsystem of SRR9205864.asm1 (Gibbons-Lab/2021_microbiome_course_data), a genome-scale metabolic model of an organism or community that the file does not name. It holds 15 reactions and 19 genes.
The model file names no subsystems; reactions are grouped by the subsystem or pathway that their identifiers have in BiGG, VMH, KEGG or MetaCyc, so a group may be only a fragment of its pathway.

1. Glucose 6-phosphate dehydrogenase, EC 1.1.1.363, 1.1.1.49
   D-Glucose 6-phosphate + NADP+ <-> 6-phospho-D-glucono-1,5-lactone + H+ + NADPH  (cytosol)
   Genes: k141_2757_421

2. 6-phosphogluconolactonase, EC 3.1.1.31
   6-phospho-D-glucono-1,5-lactone + H2O -> 6-Phospho-D-gluconate + H+  (cytosol)
   Genes: k141_2308_2 or k141_2757_421 or k141_2757_422 or k141_335_41 or k141_3467_300

3. 6-phosphogluconate dehydratase, EC 4.2.1.12
   6-Phospho-D-gluconate -> 2-Dehydro-3-deoxy-D-gluconate 6-phosphate + H2O  (cytosol)
   Genes: k141_2757_108

4. 2-dehydro-3-deoxy-phosphogluconate aldolase, EC 4.1.2.14, 4.1.2.55
   2-Dehydro-3-deoxy-D-gluconate 6-phosphate -> Glyceraldehyde 3-phosphate + Pyruvate  (cytosol)

5. Transaldolase, EC 2.2.1.2
   Glyceraldehyde 3-phosphate + Sedoheptulose 7-phosphate <-> D-Erythrose 4-phosphate + D-Fructose 6-phosphate  (cytosol)
   Genes: k141_1198_101

6. Sedoheptulose 1,7-bisphosphate D-glyceraldehyde-3-phosphate-lyase, EC 4.1.2.13
   Sedoheptulose 1,7-bisphosphate <-> Dihydroxyacetone phosphate + D-Erythrose 4-phosphate  (cytosol)
   Genes: k141_16_59

7. Transketolase, EC 2.2.1.1
   D-Erythrose 4-phosphate + D-Xylulose 5-phosphate <-> D-Fructose 6-phosphate + Glyceraldehyde 3-phosphate  (cytosol)
   Genes: k141_2922_174 or k141_3320_40 or k141_3320_41 or (k141_3320_40 and k141_3320_41)

8. Transketolase, EC 2.2.1.1
   Alpha-D-Ribose 5-phosphate + D-Xylulose 5-phosphate <-> Glyceraldehyde 3-phosphate + Sedoheptulose 7-phosphate  (cytosol)
   Genes: k141_2922_174 or k141_3320_40 or k141_3320_41 or (k141_3320_40 and k141_3320_41)

9. Phosphofructokinase (s7p), EC 2.7.1.11
   ATP + Sedoheptulose 7-phosphate -> ADP + H+ + Sedoheptulose 1,7-bisphosphate  (cytosol)
   Genes: k141_2617_45 or k141_3691_292

10. Sedoheptulose-bisphosphatase, EC 3.1.3.11, 3.1.3.37
   H2O + Sedoheptulose 1,7-bisphosphate -> Phosphate + Sedoheptulose 7-phosphate  (cytosol)
   Genes: k141_2757_459

11. Phosphogluconate dehydrogenase, EC 1.1.1.351, 1.1.1.44
   6-Phospho-D-gluconate + NADP+ -> CO2 + NADPH + D-Ribulose 5-phosphate  (cytosol)
   Genes: k141_2757_420

12. Ribulose 5-phosphate 3-epimerase, EC 5.1.3.1
   D-Ribulose 5-phosphate <-> D-Xylulose 5-phosphate  (cytosol)
   Genes: k141_3467_427

13. Ribose-5-phosphate isomerase, EC 5.3.1.6
   Alpha-D-Ribose 5-phosphate <-> D-Ribulose 5-phosphate  (cytosol)
   Genes: k141_2922_173 or k141_3613_1

14. Glucose 6 phosphate isomerase, EC 5.1.3.15, 5.3.1.9
   D-Glucose 6-phosphate <-> Beta D glucose 6 phosphate  (cytosol)
   Genes: k141_3467_289

15. Beta-D-Glucose-6-phosphate NADP+ 1-oxoreductase, EC 1.1.1.363, 1.1.1.49
   Beta D glucose 6 phosphate + NADP+ -> 6-phospho-D-glucono-1,5-lactone + H+ + NADPH  (cytosol)
   Genes: k141_2757_421